# Cardiolipin Biosynthesis CL(10:0/18:0/18:1(9Z)/20:1(11Z)) (SMP0004849, PW005647)

Organism: Saccharomyces cerevisiae
Category: Metabolite Pathway / Metabolic

## Summary
The biosynthesis of cardiolipin (CL) begins in the endoplasmic reticulum. Glycerone phosphate interacts with an NADPH resulting in the release of NADP and glycerol 3-phosphate. Glycerol 3-phosphate reacts with glycerol-3-phosphate O-acyltransferase resulting in the release of 1-acyl-sn-glycerol 3-phosphate (lysophosphatidic acid or LysoPA). The resulting compound reacts with an acyl-CoA via lysophosphatidate acyltransferase, resulting in the release of a phosphatidic acid (PA or 1,2-diacyl-sn-glycerol 3-phosphate). Phosphatidic acid is transported to the mitochondrial outer membrane. Once in, it gets transported into the mitochondrial inner membrane. The phosphatidic acid reacts with cytidine triphosphate through a phosphatidate cytidyltransferase resulting in the release of a CDP-diacylglycerol (CDP-DG). The resulting compound reacts with a glycerol 3-phosphate through a CDP-diacylglycerol-glycerol-3-phosphate 3-phosphatidyltransferase resulting in the release of cytidine monophosphate and phosphatidylglycerophosphate (PGP). PGP reacts with phosphatidylglycerophosphatase GEP4 resulting in the release of phosphatidylglycerol (PG). PG reacts with a CDP-DG through a cardiolipin synthase resulting in the release of CL and cytidine monophosphate. Cardiolipin remodelling begins with the removal of an acyl chain to form 1-monolysocardiolipin (1-MLCL) via the lipase Cld1p. This is followed by the enzyme Taz1p transferring an acyl chain from a phospholipid (e.g. phosphatidylcholine) to reform cardiolipin.

## Reactions and transport
1. Hydrogen Ion + Glycerone phosphate + NADPH => NADP + Glycerol 3-phosphate
2. (2E)-Hexadecenoyl-CoA + Glycerol 3-phosphate => Coenzyme A + 1-palmitoylglycerol 3-phosphate; enzyme: Glycerol-3-phosphate O-acyltransferase (GPT2, SCT1)
3. Palmityl-CoA + 1-palmitoylglycerol 3-phosphate => Coenzyme A + PA(10:0/18:0); enzyme: oleoyl-CoA: lysophosphatidate acyltransferase (LOA1, ALE1, TGL4, SLC1, TGL5)
4. Transport: PA(10:0/18:0) [Mitochondrial Outer Membrane] => PA(10:0/18:0) [Inner Membrane]; transporter: Ups1/Mdm35p heterodimer (UPS1, MDM35)
5. Transport: PA(10:0/18:0) [Endoplasmic Reticulum] => PA(10:0/18:0) [Mitochondrial Outer Membrane]; transporter: ERMES COMPLEX (MMM1, MDM12, MDM10, MDM34)
6. Cytidine triphosphate + Hydrogen Ion + PA(10:0/18:0) => CDP-DG(10:0/18:0) + Pyrophosphate; enzyme: Phosphatidate cytidylyltransferase (CDS1, TAM41); EC 2.7.7.41
7. CDP-DG(10:0/18:0) + Glycerol 3-phosphate => Cytidine monophosphate + PGP(16:0/16:0) + Hydrogen Ion; enzyme: CDP-diacylglycerol--glycerol-3-phosphate 3-phosphatidyltransferase (PGS1); EC 2.7.8.5
8. Water + PGP(16:0/16:0) => PG(16:0/16:0) + Phosphate; enzyme: Phosphatidylglycerophosphatase GEP4, mitochondrial (GEP4); EC 3.1.3.27
9. PG(16:0/16:0) + CDP-DG(18:1(9Z)/20:1(11Z)) => Cytidine monophosphate + Hydrogen Ion + CL(10:0/18:0/18:1(9Z)/20:1(11Z)); enzyme: Cardiolipin synthase (CMP-forming) (CRD1); EC 2.7.8.41
10. CL(10:0/18:0/18:1(9Z)/20:1(11Z)) => CL(10:0/18:0/18:1(9Z)/20:1(11Z)) (the change is not specified)
11. CL(10:0/18:0/18:1(9Z)/20:1(11Z)) => 1-MLCL(0:0/10:0/18:0/18:1(9Z)); enzyme: lipase Cldp1 (CENPK1137D_3078)
12. 1-MLCL(0:0/10:0/18:0/18:1(9Z)) => 2-MLCL(10:0/18:0/18:1(9Z)/0:0)
13. 2-MLCL(10:0/18:0/18:1(9Z)/0:0) => 2-MLCL(10:0/18:0/18:1(9Z)/0:0) (the change is not specified)
14. 2-MLCL(10:0/18:0/18:1(9Z)/0:0) => CL(10:0/18:0/18:1(9Z)/20:1(11Z)); enzyme: transacylase Taz1p (CENPK1137D_1833)

## Proteins
Glycerol-3-phosphate O-acyltransferase 2 (GPT2, P36148); Glycerol-3-phosphate O-acyltransferase 1 (SCT1, P32784); acyl-CoA:lyso-phospholipid acyltransferase (ALE1, Q08548); Probable 1-acyl-sn-glycerol-3-phosphate acyltransferase (SLC1, P33333); Lipase 4 (TGL4, P36165); Lysophosphatidic acid:oleoyl-CoA acyltransferase 1 (LOA1, Q06508); Lipase 5 (TGL5, Q12043); CDP-diacylglycerol--glycerol-3-phosphate 3-phosphatidyltransferase (PGS1, P25578); Phosphatidate cytidylyltransferase, mitochondrial (TAM41, P53230); Phosphatidylglycerophosphatase GEP4, mitochondrial (GEP4, P38812); Protein UPS1, mitochondrial (UPS1, Q05776); Mitochondrial distribution and morphology protein 34 (MDM34, P53083); Phosphatidate cytidylyltransferase (CDS1, P38221); Mitochondrial distribution and morphology protein 35 (MDM35, O60200); Maintenance of mitochondrial morphology protein 1 (MMM1, P41800); Mitochondrial distribution and morphology protein 10 (MDM10, P18409); Mitochondrial distribution and morphology protein 12 (MDM12, Q92328); Cardiolipin synthase (CMP-forming) (CRD1, Q07560); lipase Cldp1 (CENPK1137D_3078, N1P9W4); transacylase Taz1p (CENPK1137D_1833, N1NWI7)

## Metabolites
(2E)-Hexadecenoyl-CoA; 1-MLCL(0:0/10:0/18:0/18:1(9Z)); 1-palmitoylglycerol 3-phosphate; 2-MLCL(10:0/18:0/18:1(9Z)/0:0); CDP-DG(10:0/18:0); CDP-DG(18:1(9Z)/20:1(11Z)); CL(10:0/18:0/18:1(9Z)/20:1(11Z)); Coenzyme A; Cytidine monophosphate; Cytidine triphosphate; Glycerol 3-phosphate; Glycerone phosphate; Hydrogen Ion; NADP; NADPH; PA(10:0/18:0); PG(16:0/16:0); PGP(16:0/16:0); Palmityl-CoA; Phosphate; Pyrophosphate; Water

## References
PMID 8196651, PMID 7961476, PMID 15210723, PMID 7476212, PMID 8789261, PMID 9169874, PMID 11544256, PMID 8196765, PMID 24374639, PMID 7608137, PMID 1332308, PMID 8972579, PMID 8203164